A KEGG organism pathway
Organism: Arenibacter algicola (Prokaryotes > Bacteria > Bacteroidota > Arenibacter) (part 4 of 8)
Projected from a reference pathway through KEGG orthologs, so not all of it need apply to this organism.

Reaction sequence 51 (genes listed for only part of it):
Step 2: Isochorismate <=> 2-Succinyl-5-enolpyruvyl-6-hydroxy-3-cyclohexene-1-carboxylate. Isochorismate + 2-Oxoglutarate <=> 2-Succinyl-5-enolpyruvyl-6-hydroxy-3-cyclohexene-1-carboxylate + CO2 (R08165, EC 2.2.1.9). Catalysed by 2-succinyl-5-enolpyruvyl-6-hydroxy-3-cyclohexene-1-carboxylate synthase: menD (AREALGSMS7_04205).
Step 3: 2-Succinyl-5-enolpyruvyl-6-hydroxy-3-cyclohexene-1-carboxylate <=> (1R,6R)-6-Hydroxy-2-succinylcyclohexa-2,4-diene-1-carboxylate. Reaction R08166. No gene is listed for this step.
Step 4: (1R,6R)-6-Hydroxy-2-succinylcyclohexa-2,4-diene-1-carboxylate <=> 2-Succinylbenzoate. 2-Succinylbenzoate + H2O <=> (1R,6R)-6-Hydroxy-2-succinylcyclohexa-2,4-diene-1-carboxylate (R04031, EC 4.2.1.113). Catalysed by o-succinylbenzoate synthase: ykfB (AREALGSMS7_03905).
Step 5: 2-Succinylbenzoate <=> 2-Succinylbenzoyl-CoA. ATP + 2-Succinylbenzoate + CoA <=> AMP + Diphosphate + 2-Succinylbenzoyl-CoA (R04030, EC 6.2.1.26). Catalysed by o-succinylbenzoate---CoA ligase: menE (AREALGSMS7_03907).
Step 6: 2-Succinylbenzoyl-CoA <=> 1,4-Dihydroxy-2-naphthoyl-CoA. 2-Succinylbenzoyl-CoA <=> 1,4-Dihydroxy-2-naphthoyl-CoA + H2O (R07263, EC 4.1.3.36). Catalysed by naphthoate synthase: menB (AREALGSMS7_04308).
Step 7: 1,4-Dihydroxy-2-naphthoyl-CoA <=> 1,4-Dihydroxy-2-naphthoate. 1,4-Dihydroxy-2-naphthoyl-CoA + H2O <=> 1,4-Dihydroxy-2-naphthoate + CoA (R07262, EC 3.1.2.28). Catalysed by 1,4-dihydroxy-2-naphthoyl-CoA hydrolase: AREALGSMS7_04203.
Step 8: 1,4-Dihydroxy-2-naphthoate + all-trans-Polyprenyl diphosphate <=> Demethylmenaquinol. all-trans-Polyprenyl diphosphate + 1,4-Dihydroxy-2-naphthoate <=> Demethylmenaquinol + Diphosphate + CO2 (R10757, EC 2.5.1.74). Catalysed by 1,4-dihydroxy-2-naphthoate polyprenyltransferase: menA (AREALGSMS7_04209).
Step 9: Demethylmenaquinol <=> Menaquinol. Demethylmenaquinol + S-Adenosyl-L-methionine <=> Menaquinol + S-Adenosyl-L-homocysteine (R09736, EC 2.1.1.163). Catalysed by demethylmenaquinone methyltransferase / 2-methoxy-6-polyprenyl-1,4-benzoquinol methylase: AREALGSMS7_02539.

Reaction sequence 52 (genes listed for only part of it):
Step 1: L-Aspartate <=> 4-Phospho-L-aspartate. Reaction R00480 (lysC, AREALGSMS7_00364, AREALGSMS7_02875), as in step 1 of reaction sequence 10.
Step 2: 4-Phospho-L-aspartate <=> L-Aspartate 4-semialdehyde. Reaction R02291 (asd), as in step 2 of reaction sequence 10.
Step 3: L-Aspartate 4-semialdehyde <=> L-Homoserine. Reaction R01773 (AREALGSMS7_00364, AREALGSMS7_02875), as in step 3 of reaction sequence 13. Alternatively: Reaction R01775 (AREALGSMS7_00364, AREALGSMS7_02875), as in step 3 of reaction sequence 13.
Step 4: L-Homoserine <=> O-Succinyl-L-homoserine. Reaction R01777. No gene is listed for this step.
Step 5: O-Succinyl-L-homoserine <=> L-Cystathionine. Reaction R03260. No gene is listed for this step.
Step 6: From the product of step 3: L-Homoserine <=> O-Phospho-L-homoserine. Reaction R01771 (thrB), as in step 4 of reaction sequence 13.
Step 7: O-Phospho-L-homoserine <=> L-Cystathionine. Reaction R13363. No gene is listed for this step.
Step 8: L-Cystathionine <=> L-Homocysteine. L-Cystathionine + H2O <=> L-Homocysteine + Ammonia + Pyruvate (R01286, EC 4.4.1.13). Catalysed by cysteine-S-conjugate beta-lyase: metB (AREALGSMS7_03872).
Step 9: L-Homocysteine <=> L-Methionine. 5-Methyltetrahydrofolate + L-Homocysteine <=> Tetrahydrofolate + L-Methionine (R00946, EC 2.1.1.13). Catalysed by 5-methyltetrahydrofolate--homocysteine methyltransferase: AREALGSMS7_00350, AREALGSMS7_00352. Alternatively: 5-Methyltetrahydropteroyltri-L-glutamate + L-Homocysteine <=> Tetrahydropteroyltri-L-glutamate + L-Methionine (R04405, EC 2.1.1.14). Catalysed by 5-methyltetrahydropteroyltriglutamate--homocysteine methyltransferase: metE (AREALGSMS7_04034).

Reaction sequence 53 (genes listed for only part of it):
Step 1: Malonyl-[acyl-carrier protein] <=> Malonyl-[acp] methyl ester. Reaction R09543. No gene is listed for this step.
Step 2: Malonyl-[acp] methyl ester <=> 3-Ketoglutaryl-[acp] methyl ester. Malonyl-[acp] methyl ester + Malonyl-[acyl-carrier protein] <=> 3-Ketoglutaryl-[acp] methyl ester + CO2 + Acyl-carrier protein (R10115, EC 2.3.1.179, 2.3.1.41). Catalysed by 3-oxoacyl-[acyl-carrier-protein] synthase I: AREALGSMS7_02725, AREALGSMS7_02737, AREALGSMS7_04446; 3-oxoacyl-[acyl-carrier-protein] synthase II: AREALGSMS7_01067, AREALGSMS7_02722, AREALGSMS7_02753.
Step 3: 3-Ketoglutaryl-[acp] methyl ester <=> 3-Hydroxyglutaryl-[acp] methyl ester. 3-Ketoglutaryl-[acp] methyl ester + NADPH + H+ <=> 3-Hydroxyglutaryl-[acp] methyl ester + NADP+ (R10116, EC 1.1.1.100). Catalysed by 3-oxoacyl-[acyl-carrier protein] reductase: AREALGSMS7_00391, AREALGSMS7_02738, linC, AREALGSMS7_02919, AREALGSMS7_04274.
Step 4: 3-Hydroxyglutaryl-[acp] methyl ester <=> Enoylglutaryl-[acp] methyl ester. 3-Hydroxyglutaryl-[acp] methyl ester <=> Enoylglutaryl-[acp] methyl ester + H2O (R10117, EC 4.2.1.59). Catalysed by 3-hydroxyacyl-[acyl-carrier-protein] dehydratase: AREALGSMS7_02716, fabZ.
Step 5: Enoylglutaryl-[acp] methyl ester <=> Glutaryl-[acp] methyl ester. Enoylglutaryl-[acp] methyl ester + NADPH + H+ <=> Glutaryl-[acp] methyl ester + NADP+ (R10118, EC 1.3.1.10). Catalysed by enoyl-[acyl-carrier protein] reductase I: fabI.
Step 6: Glutaryl-[acp] methyl ester <=> 3-Ketopimeloyl-[acp] methyl ester. Glutaryl-[acp] methyl ester + Malonyl-[acyl-carrier protein] <=> 3-Ketopimeloyl-[acp] methyl ester + CO2 + Acyl-carrier protein (R10119, EC 2.3.1.179, 2.3.1.41). Catalysed by 3-oxoacyl-[acyl-carrier-protein] synthase I: AREALGSMS7_02725, AREALGSMS7_02737, AREALGSMS7_04446; 3-oxoacyl-[acyl-carrier-protein] synthase II: AREALGSMS7_01067, AREALGSMS7_02722, AREALGSMS7_02753.
Step 7: 3-Ketopimeloyl-[acp] methyl ester <=> 3-Hydroxypimeloyl-[acp] methyl ester. 3-Ketopimeloyl-[acp] methyl ester + NADPH + H+ <=> 3-Hydroxypimeloyl-[acp] methyl ester + NADP+ (R10120, EC 1.1.1.100). Catalysed by 3-oxoacyl-[acyl-carrier protein] reductase: AREALGSMS7_00391, AREALGSMS7_02738, linC, AREALGSMS7_02919, AREALGSMS7_04274.
Step 8: 3-Hydroxypimeloyl-[acp] methyl ester <=> Enoylpimeloyl-[acp] methyl ester. 3-Hydroxypimeloyl-[acp] methyl ester <=> Enoylpimeloyl-[acp] methyl ester + H2O (R10121, EC 4.2.1.59). Catalysed by 3-hydroxyacyl-[acyl-carrier-protein] dehydratase: AREALGSMS7_02716, fabZ.
Step 9: Enoylpimeloyl-[acp] methyl ester <=> Pimeloyl-[acyl-carrier protein] methyl ester. Enoylpimeloyl-[acp] methyl ester + NADPH + H+ <=> Pimeloyl-[acyl-carrier protein] methyl ester + NADP+ (R10122, EC 1.3.1.10). Catalysed by enoyl-[acyl-carrier protein] reductase I: fabI.
Step 10: Pimeloyl-[acyl-carrier protein] methyl ester <=> Pimeloyl-[acyl-carrier protein]. Reaction R09725. No gene is listed for this step.

Reaction sequence 54 (genes listed for only part of it):
Step 1: L-Leucine <=> 4-Methyl-2-oxopentanoate. L-Leucine + 2-Oxoglutarate <=> 4-Methyl-2-oxopentanoate + L-Glutamate (R01090, EC 2.6.1.42). Catalysed by branched-chain amino acid aminotransferase: ilvE, dat, ilvK.
Step 2: 4-Methyl-2-oxopentanoate + Enzyme N6-(lipoyl)lysine => [Dihydrolipoyllysine-residue (2-methylpropanoyl)transferase] S-(3-methylbutanoyl)dihydrolipoyllysine. 4-Methyl-2-oxopentanoate + Thiamin diphosphate <=> 3-Methyl-1-hydroxybutyl-ThPP + CO2 (R07601, EC 1.2.4.4). Catalysed by 2-oxoisovalerate dehydrogenase E1 component: AREALGSMS7_04459. Then: 3-Methyl-1-hydroxybutyl-ThPP + Enzyme N6-(lipoyl)lysine <=> [Dihydrolipoyllysine-residue (2-methylpropanoyl)transferase] S-(3-methylbutanoyl)dihydrolipoyllysine + Thiamin diphosphate (R07602, EC 1.2.4.4). Catalysed by 2-oxoisovalerate dehydrogenase E1 component: AREALGSMS7_04459.
Step 3: [Dihydrolipoyllysine-residue (2-methylpropanoyl)transferase] S-(3-methylbutanoyl)dihydrolipoyllysine <=> 3-Methylbutanoyl-CoA + Enzyme N6-(dihydrolipoyl)lysine. Reaction R04097. No gene is listed for this step.
Step 4: Enzyme N6-(dihydrolipoyl)lysine <=> Enzyme N6-(lipoyl)lysine. Reaction R07618 (lpdC, lpd), as in step 6 of reaction sequence 4.
Step 5: From the product of step 3: 3-Methylbutanoyl-CoA <=> 3-Methylcrotonyl-CoA. 3-Methylbutanoyl-CoA + FAD <=> 3-Methylcrotonyl-CoA + FADH2 (R04095, EC 1.3.8.7). Catalysed by acyl-CoA dehydrogenase: bbsG.
Step 6: 3-Methylcrotonyl-CoA <=> 3-Methylglutaconyl-CoA. ATP + 3-Methylcrotonyl-CoA + HCO3- <=> ADP + Orthophosphate + 3-Methylglutaconyl-CoA (R04138, EC 6.4.1.4). Catalysed by 3-methylcrotonyl-CoA carboxylase beta subunit: accD5 (AREALGSMS7_03909).
Step 7: 3-Methylglutaconyl-CoA <=> (S)-3-Hydroxy-3-methylglutaryl-CoA. Reaction R02085. No gene is listed for this step.
Step 8: (S)-3-Hydroxy-3-methylglutaryl-CoA <=> Acetoacetate. (S)-3-Hydroxy-3-methylglutaryl-CoA <=> Acetyl-CoA + Acetoacetate (R01360, EC 4.1.3.4). Catalysed by hydroxymethylglutaryl-CoA lyase: yngG (AREALGSMS7_03324).

Reaction sequence 55 (genes listed for only part of it):
Step 1: L-Glutamyl-tRNA(Glu) <=> (S)-4-Amino-5-oxopentanoate. Reaction R04109 (hemA), as in step 2 of reaction sequence 7.
Step 2: (S)-4-Amino-5-oxopentanoate <=> 5-Aminolevulinate. Reaction R02272 (hemL, kat), as in step 3 of reaction sequence 7.
Step 3: 5-Aminolevulinate <=> Porphobilinogen. Reaction R00036 (hemB), as in step 4 of reaction sequence 7.
Step 4: Porphobilinogen <=> Hydroxymethylbilane. Reaction R00084 (hemC), as in step 5 of reaction sequence 7.
Step 5: Hydroxymethylbilane <=> Uroporphyrinogen III. Reaction R03165 (AREALGSMS7_00830, AREALGSMS7_01520), as in step 6 of reaction sequence 7.
Step 6: Uroporphyrinogen III <=> Precorrin 2. 2 S-Adenosyl-L-methionine + Uroporphyrinogen III <=> 2 S-Adenosyl-L-homocysteine + Precorrin 2 (R03194, EC 2.1.1.107). Catalysed by uroporphyrin-III C-methyltransferase: AREALGSMS7_00355, AREALGSMS7_03962.
Step 7: Precorrin 2 <=> Sirohydrochlorin. Precorrin 2 + NAD+ <=> Sirohydrochlorin + NADH + H+ (R03947, EC 1.3.1.76). Catalysed by precorrin-2 dehydrogenase: cysG (AREALGSMS7_02109).
Step 8: Sirohydrochlorin <=> Siroheme. Reaction R02864. No gene is listed for this step.

Reaction sequence 56 (genes listed for only part of it):
Step 1: L-Tryptophan <=> L-Formylkynurenine. L-Tryptophan + Oxygen <=> L-Formylkynurenine (R00678, EC 1.13.11.11). Catalysed by tryptophan 2,3-dioxygenase: AREALGSMS7_00203, AREALGSMS7_00986.
Step 2: L-Formylkynurenine <=> L-Kynurenine. Reaction R01959. No gene is listed for this step.
Step 3: L-Kynurenine <=> 3-Hydroxy-L-kynurenine. L-Kynurenine + Oxygen + NADPH + H+ <=> 3-Hydroxy-L-kynurenine + NADP+ + H2O (R01960, EC 1.14.13.9). Catalysed by kynurenine 3-monooxygenase: kmo (AREALGSMS7_00100).
Step 4: 3-Hydroxy-L-kynurenine <=> 3-Hydroxyanthranilate. 3-Hydroxy-L-kynurenine + H2O <=> 3-Hydroxyanthranilate + L-Alanine (R02668, EC 3.7.1.3). Catalysed by kynureninase: kynU (AREALGSMS7_00105).
Step 5: 3-Hydroxyanthranilate <=> 2-Amino-3-carboxymuconate semialdehyde. 3-Hydroxyanthranilate + Oxygen <=> 2-Amino-3-carboxymuconate semialdehyde (R02665, EC 1.13.11.6). Catalysed by 3-hydroxyanthranilate 3,4-dioxygenase: nbaC (AREALGSMS7_01032).
Step 6: 2-Amino-3-carboxymuconate semialdehyde <=> Quinolinate. Quinolinate + H2O <=> 2-Amino-3-carboxymuconate semialdehyde (R04293). Non-enzymatic.
Step 7: Quinolinate <=> Nicotinate D-ribonucleotide. Reaction R03348 (nadC), as in step 3 of reaction sequence 18.
Step 8: Nicotinate D-ribonucleotide <=> Deamino-NAD+. Reaction R03005 (nadD), as in step 4 of reaction sequence 18.
Step 9: Deamino-NAD+ <=> NAD+. Reaction R00189 (nadE), as in step 5 of reaction sequence 18.

Reaction sequence 57 (genes listed for only part of it):
Step 1: Glycine <=> L-Serine. 5,10-Methylenetetrahydrofolate + Glycine + H2O <=> Tetrahydrofolate + L-Serine (R00945, EC 2.1.2.1). Catalysed by glycine hydroxymethyltransferase: glyA (AREALGSMS7_04625).
Step 2: L-Serine <=> Hydroxypyruvate. Reaction R00588. No gene is listed for this step.
Step 3: Hydroxypyruvate <=> D-Glycerate. D-Glycerate + NAD+ <=> Hydroxypyruvate + NADH + H+ (R01388, EC 1.1.1.29). Catalysed by glycerate dehydrogenase: hprA (AREALGSMS7_03945).
Step 4: D-Glycerate <=> 2-Phospho-D-glycerate. D-Glycerate + ATP <=> 2-Phospho-D-glycerate + ADP (R08572, EC 2.7.1.165). Catalysed by glycerate 2-kinase: AREALGSMS7_03097, AREALGSMS7_03947.
Step 5: 2-Phospho-D-glycerate <=> Phosphoenolpyruvate. Reaction R00658 (eno), as in step 9 of reaction sequence 3.
Step 6: Phosphoenolpyruvate <=> Oxaloacetate. Reaction R00345 (ppc), as in step 3 of reaction sequence 47.
Step 7: Oxaloacetate <=> (S)-Malate. Reaction R00342 (mdh), as in step 10 of reaction sequence 4.
Step 8: (S)-Malate <=> L-Malyl-CoA. Reaction R01256. No gene is listed for this step.
Step 9: L-Malyl-CoA <=> Glyoxylate. Reaction R00473. No gene is listed for this step.
Step 10: Glyoxylate <=> Glycine. Reaction R00588. No gene is listed for this step.

Reaction sequence 58:
Step 1: L-Glutamine <=> Carbamoyl phosphate. 2 ATP + L-Glutamine + HCO3- + H2O <=> 2 ADP + Orthophosphate + L-Glutamate + Carbamoyl phosphate (R00575, EC 6.3.5.5). Catalysed by carbamoyl-phosphate synthase large subunit: AREALGSMS7_03222, carB (AREALGSMS7_03936); carbamoyl-phosphate synthase small subunit: carA (AREALGSMS7_00293).
Step 2: Carbamoyl phosphate <=> N-Carbamoyl-L-aspartate. Carbamoyl phosphate + L-Aspartate <=> Orthophosphate + N-Carbamoyl-L-aspartate (R01397, EC 2.1.3.2). Catalysed by aspartate carbamoyltransferase catalytic subunit: pyrB (AREALGSMS7_02835).
Step 3: N-Carbamoyl-L-aspartate <=> (S)-Dihydroorotate. (S)-Dihydroorotate + H2O <=> N-Carbamoyl-L-aspartate (R01993, EC 3.5.2.3). Catalysed by dihydroorotase: AREALGSMS7_00827, AREALGSMS7_01246, AREALGSMS7_04495.
Step 4: (S)-Dihydroorotate <=> Orotate. (S)-Dihydroorotate + Quinone <=> Orotate + Hydroquinone (R01868, EC 1.3.5.2). Catalysed by dihydroorotate dehydrogenase: pyrD (AREALGSMS7_03321).
Step 5: Orotate + 5-Phospho-alpha-D-ribose 1-diphosphate <=> Orotidine 5'-phosphate. Orotidine 5'-phosphate + Diphosphate <=> Orotate + 5-Phospho-alpha-D-ribose 1-diphosphate (R01870, EC 2.4.2.10). Catalysed by orotate phosphoribosyltransferase: pyrE (AREALGSMS7_00057).
Step 6: Orotidine 5'-phosphate <=> UMP. Orotidine 5'-phosphate <=> UMP + CO2 (R00965, EC 4.1.1.23). Catalysed by orotidine-5'-phosphate decarboxylase: pyrF (AREALGSMS7_04833).

Reaction sequence 59 (genes listed for only part of it):
Step 1: L-Glutamate <=> N-Acetyl-L-glutamate. Reaction R00259. No gene is listed for this step.
Step 2: N-Acetyl-L-glutamate <=> N-Acetyl-L-glutamate 5-phosphate. ATP + N-Acetyl-L-glutamate <=> ADP + N-Acetyl-L-glutamate 5-phosphate (R02649, EC 2.7.2.8). Catalysed by acetylglutamate kinase: argB (AREALGSMS7_00802).
Step 3: N-Acetyl-L-glutamate 5-phosphate <=> N-Acetyl-L-glutamate 5-semialdehyde. N-Acetyl-L-glutamate 5-semialdehyde + Orthophosphate + NADP+ <=> N-Acetyl-L-glutamate 5-phosphate + NADPH + H+ (R03443, EC 1.2.1.38). Catalysed by N-acetyl-gamma-glutamyl-phosphate reductase: argC (AREALGSMS7_00808).
Step 4: N-Acetyl-L-glutamate 5-semialdehyde <=> N-Acetylornithine. N-Acetylornithine + 2-Oxoglutarate <=> N-Acetyl-L-glutamate 5-semialdehyde + L-Glutamate (R02283, EC 2.6.1.11). Catalysed by acetylornithine/N-succinyldiaminopimelate aminotransferase: AREALGSMS7_00806, AREALGSMS7_04859.
Step 5: N-Acetylornithine + Carbamoyl phosphate <=> N-Acetyl-L-citrulline. Reaction R07245. No gene is listed for this step.
Step 6: N-Acetyl-L-citrulline <=> L-Citrulline. N-Acetyl-L-citrulline + H2O <=> Acetate + L-Citrulline (R09107, EC 3.5.1.16). Catalysed by acetylornithine deacetylase: AREALGSMS7_00801.
Step 7: L-Citrulline + L-Aspartate <=> N-(L-Arginino)succinate. ATP + L-Citrulline + L-Aspartate <=> AMP + Diphosphate + N-(L-Arginino)succinate (R01954, EC 6.3.4.5). Catalysed by argininosuccinate synthase: argG (AREALGSMS7_00809).
Step 8: N-(L-Arginino)succinate <=> L-Arginine + Fumarate. N-(L-Arginino)succinate <=> Fumarate + L-Arginine (R01086, EC 4.3.2.1). Catalysed by argininosuccinate lyase: argH (AREALGSMS7_00800).

Reaction sequence 60 (genes listed for only part of it):
Step 1: GTP <=> Formamidopyrimidine nucleoside triphosphate. Reaction R00428 (AREALGSMS7_02654, AREALGSMS7_02897, AREALGSMS7_04233), as in step 1 of reaction sequence 46.
Step 2: Formamidopyrimidine nucleoside triphosphate <=> 2,5-Diaminopyrimidine nucleoside triphosphate. Reaction R05046 (AREALGSMS7_02654, AREALGSMS7_02897, AREALGSMS7_04233), as in step 2 of reaction sequence 46.
Step 3: 2,5-Diaminopyrimidine nucleoside triphosphate <=> 2,5-Diamino-6-(5'-triphosphoryl-3',4'-trihydroxy-2'-oxopentyl)-amino-4-oxopyrimidine. Reaction R05048 (AREALGSMS7_02654, AREALGSMS7_02897, AREALGSMS7_04233), as in step 3 of reaction sequence 46.
Step 4: 2,5-Diamino-6-(5'-triphosphoryl-3',4'-trihydroxy-2'-oxopentyl)-amino-4-oxopyrimidine <=> 7,8-Dihydroneopterin 3'-triphosphate. Reaction R04639 (AREALGSMS7_02654, AREALGSMS7_02897, AREALGSMS7_04233), as in step 4 of reaction sequence 46.
Step 5: 7,8-Dihydroneopterin 3'-triphosphate <=> 6-Carboxy-5,6,7,8-tetrahydropterin. 7,8-Dihydroneopterin 3'-triphosphate + H2O <=> 6-Carboxy-5,6,7,8-tetrahydropterin + Acetaldehyde + Triphosphate (R09959, EC 4.1.2.50). Catalysed by 6-pyruvoyltetrahydropterin/6-carboxytetrahydropterin synthase: AREALGSMS7_01080, queD (AREALGSMS7_04976).
Step 6: 6-Carboxy-5,6,7,8-tetrahydropterin <=> 7-Carboxy-7-carbaguanine. 6-Carboxy-5,6,7,8-tetrahydropterin <=> 7-Carboxy-7-carbaguanine + Ammonia (R10002, EC 4.3.99.3). Catalysed by 7-carboxy-7-deazaguanine synthase: queE (AREALGSMS7_00228).
Step 7: 7-Carboxy-7-carbaguanine <=> 7-Cyano-7-carbaguanine. Reaction R09978. No gene is listed for this step.
Step 8: 7-Cyano-7-carbaguanine <=> 7-Aminomethyl-7-carbaguanine. Reaction R07605. No gene is listed for this step.

Reaction sequence 61 (genes listed for only part of it):
Step 1: Phosphoenolpyruvate + D-Erythrose 4-phosphate <=> 2-Dehydro-3-deoxy-D-arabino-heptonate 7-phosphate. Reaction R01826. No gene is listed for this step.
Step 2: 2-Dehydro-3-deoxy-D-arabino-heptonate 7-phosphate <=> 3-Dehydroquinate. 2-Dehydro-3-deoxy-D-arabino-heptonate 7-phosphate <=> 3-Dehydroquinate + Orthophosphate (R03083, EC 4.2.3.4). Catalysed by 3-dehydroquinate synthase: AREALGSMS7_02849, AREALGSMS7_04259.
Step 3: 3-Dehydroquinate <=> 3-Dehydroshikimate. 3-Dehydroquinate <=> 3-Dehydroshikimate + H2O (R03084, EC 4.2.1.10). Catalysed by 3-dehydroquinate dehydratase II: aroQ (AREALGSMS7_02815).
Step 4: 3-Dehydroshikimate <=> Shikimate. Reaction R02413. No gene is listed for this step.
Step 5: Shikimate <=> Shikimate 3-phosphate. ATP + Shikimate <=> ADP + Shikimate 3-phosphate (R02412, EC 2.7.1.71). Catalysed by shikimate kinase: aroK (AREALGSMS7_04926).
Step 6: Shikimate 3-phosphate <=> 5-O-(1-Carboxyvinyl)-3-phosphoshikimate. Phosphoenolpyruvate + Shikimate 3-phosphate <=> Orthophosphate + 5-O-(1-Carboxyvinyl)-3-phosphoshikimate (R03460, EC 2.5.1.19). Catalysed by 3-phosphoshikimate 1-carboxyvinyltransferase: aroA (AREALGSMS7_02481).
Step 7: 5-O-(1-Carboxyvinyl)-3-phosphoshikimate <=> Chorismate. 5-O-(1-Carboxyvinyl)-3-phosphoshikimate <=> Chorismate + Orthophosphate (R01714, EC 4.2.3.5). Catalysed by chorismate synthase: aroC (AREALGSMS7_04536).

Reaction sequence 62 (genes listed for only part of it):
Step 1: D-Galactonate <=> 2-Dehydro-3-deoxy-D-galactonate. D-Galactonate <=> 2-Dehydro-3-deoxy-D-galactonate + H2O (R03033, EC 4.2.1.6). Catalysed by galactonate dehydratase: dgoD (AREALGSMS7_01368).
Step 2: 2-Dehydro-3-deoxy-D-galactonate <=> 2-Dehydro-3-deoxy-6-phospho-D-galactonate. ATP + 2-Dehydro-3-deoxy-D-galactonate <=> ADP + 2-Dehydro-3-deoxy-6-phospho-D-galactonate (R03387, EC 2.7.1.58). Catalysed by 2-dehydro-3-deoxygalactonokinase: dgoK1 (AREALGSMS7_02016).
Step 3: 2-Dehydro-3-deoxy-6-phospho-D-galactonate <=> D-Glyceraldehyde 3-phosphate. Reaction R01064. No gene is listed for this step.
Step 4: D-Glyceraldehyde 3-phosphate <=> 3-Phospho-D-glyceroyl phosphate. Reaction R01061 (gap1, gapA, gap2, AREALGSMS7_02355), as in step 6 of reaction sequence 3. Alternatively: Reaction R01063 (AREALGSMS7_02355), as in step 6 of reaction sequence 3.
Step 5: 3-Phospho-D-glyceroyl phosphate <=> 3-Phospho-D-glycerate. Reaction R01512 (pgk), as in step 7 of reaction sequence 3.

Reaction sequence 63 (genes listed for only part of it):
Step 1: UDP <=> dUDP. Reaction R02018 (nrdZ, nrdA, nrdB), as in step 7 of reaction sequence 11.
Step 2: dUDP <=> dUTP. Reaction R02331 (ndk), as in step 8 of reaction sequence 11.
Step 3: dUTP <=> dUMP. dUTP + H2O <=> dUMP + Diphosphate (R02100, EC 3.6.1.23). Catalysed by dUTP diphosphatase: dut (AREALGSMS7_01448).
Step 4: dUMP <=> dTMP. dUMP + 5,10-Methylenetetrahydrofolate <=> Dihydrofolate + dTMP (R02101, EC 2.1.1.45). Catalysed by thymidylate synthase: thyA2 (AREALGSMS7_00381).
Step 5: dTMP <=> dTDP. Reaction R02094. No gene is listed for this step.
Step 6: dTDP <=> dTTP. ATP + dTDP <=> ADP + dTTP (R02093, EC 2.7.4.6). Catalysed by nucleoside-diphosphate kinase: ndk.

Reaction sequence 64 (genes listed for only part of it):
Step 1: D-Fructose 6-phosphate <=> D-Glucosamine 6-phosphate. L-Glutamine + D-Fructose 6-phosphate <=> L-Glutamate + D-Glucosamine 6-phosphate (R00768, EC 2.6.1.16). Catalysed by glutamine---fructose-6-phosphate transaminase (isomerizing): glmS (AREALGSMS7_00958).
Step 2: D-Glucosamine 6-phosphate <=> alpha-D-Glucosamine 1-phosphate. Reaction R02060. No gene is listed for this step.
Step 3: alpha-D-Glucosamine 1-phosphate <=> N-Acetyl-alpha-D-glucosamine 1-phosphate. Acetyl-CoA + alpha-D-Glucosamine 1-phosphate <=> CoA + N-Acetyl-alpha-D-glucosamine 1-phosphate (R05332, EC 2.3.1.157). Catalysed by glucosamine-1-phosphate N-acetyltransferase: glmU (AREALGSMS7_01811).
Step 4: N-Acetyl-alpha-D-glucosamine 1-phosphate <=> UDP-N-acetyl-alpha-D-glucosamine. Reaction R00416. No gene is listed for this step.
Step 5: UDP-N-acetyl-alpha-D-glucosamine <=> UDP-N-acetyl-3-(1-carboxyvinyl)-D-glucosamine. Phosphoenolpyruvate + UDP-N-acetyl-alpha-D-glucosamine <=> UDP-N-acetyl-3-(1-carboxyvinyl)-D-glucosamine + Orthophosphate (R00660, EC 2.5.1.7). Catalysed by UDP-N-acetylglucosamine 1-carboxyvinyltransferase: murA (AREALGSMS7_03843).
Step 6: UDP-N-acetyl-3-(1-carboxyvinyl)-D-glucosamine <=> UDP-N-acetylmuramate. UDP-N-acetylmuramate + NAD+ <=> UDP-N-acetyl-3-(1-carboxyvinyl)-D-glucosamine + NADH + H+ (R03191, EC 1.3.1.98). Catalysed by UDP-N-acetylmuramate dehydrogenase: murB (AREALGSMS7_00089). Alternatively: UDP-N-acetylmuramate + NADP+ <=> UDP-N-acetyl-3-(1-carboxyvinyl)-D-glucosamine + NADPH + H+ (R03192, EC 1.3.1.98). Catalysed by UDP-N-acetylmuramate dehydrogenase: murB.

Reaction sequence 65 (genes listed for only part of it):
Step 1: D-Glucuronate <=> D-Fructuronate (R01482, EC 5.3.1.12). Catalysed by glucuronate isomerase: uxaC.
Step 2: D-Fructuronate <=> D-Mannonate. Reaction R02454. No gene is listed for this step.
Step 3: D-Mannonate <=> 2-Dehydro-3-deoxy-D-gluconate. D-Mannonate <=> 2-Dehydro-3-deoxy-D-gluconate + H2O (R05606, EC 4.2.1.8). Catalysed by mannonate dehydratase: AREALGSMS7_00197, AREALGSMS7_02085; mannonate dehydratase: AREALGSMS7_00637.
Step 4: 2-Dehydro-3-deoxy-D-gluconate <=> 2-Dehydro-3-deoxy-6-phospho-D-gluconate. Reaction R01541 (kdgK), as in step 4 of reaction sequence 21.
Step 5: 2-Dehydro-3-deoxy-6-phospho-D-gluconate <=> Pyruvate + D-Glyceraldehyde 3-phosphate. Reaction R05605 (kdgA, dgoA), as in step 5 of reaction sequence 21.

Reaction sequence 66 (genes listed for only part of it):
Step 1: L-Tyrosine <=> 3-(4-Hydroxyphenyl)pyruvate. L-Tyrosine + 2-Oxoglutarate <=> 3-(4-Hydroxyphenyl)pyruvate + L-Glutamate (R00734, EC 2.6.1.1, 2.6.1.9). Catalysed by aspartate aminotransferase: AREALGSMS7_00088, AREALGSMS7_02542; histidinol-phosphate aminotransferase: hisC, pat.
Step 2: 3-(4-Hydroxyphenyl)pyruvate <=> Homogentisate. 3-(4-Hydroxyphenyl)pyruvate + Oxygen <=> Homogentisate + CO2 (R02521, EC 1.13.11.27). Catalysed by 4-hydroxyphenylpyruvate dioxygenase: hpd (AREALGSMS7_00989).
Step 3: Homogentisate <=> 4-Maleylacetoacetate. Homogentisate + Oxygen <=> 4-Maleylacetoacetate (R02519, EC 1.13.11.5). Catalysed by homogentisate 1,2-dioxygenase: hmgA (AREALGSMS7_02133).
Step 4: 4-Maleylacetoacetate <=> 4-Fumarylacetoacetate. Reaction R03181. No gene is listed for this step.
Step 5: 4-Fumarylacetoacetate <=> Acetoacetate + Fumarate. Acetoacetate + Fumarate <=> 4-Fumarylacetoacetate + H2O (R01364, EC 3.7.1.2). Catalysed by fumarylacetoacetase: AREALGSMS7_04626.

Reaction sequence 67 (genes listed for only part of it):
Step 1: L-Valine <=> 3-Methyl-2-oxobutanoic acid. Reaction R01214 (ilvE, dat, ilvK), as in step 5 of reaction sequence 5.
Step 2: 3-Methyl-2-oxobutanoic acid <=> 2-Dehydropantoate. 5,10-Methylenetetrahydrofolate + 3-Methyl-2-oxobutanoic acid + H2O <=> Tetrahydrofolate + 2-Dehydropantoate (R01226, EC 2.1.2.11). Catalysed by 3-methyl-2-oxobutanoate hydroxymethyltransferase: panB (AREALGSMS7_04600).
Step 3: 2-Dehydropantoate <=> (R)-Pantoate. Reaction R02472. No gene is listed for this step.
Step 4: New starting compound: L-Aspartate <=> beta-Alanine. L-Aspartate <=> beta-Alanine + CO2 (R00489, EC 4.1.1.11). Catalysed by aspartate 1-decarboxylase: panD (AREALGSMS7_00962).
Step 5: (R)-Pantoate + beta-Alanine <=> Pantothenate. ATP + (R)-Pantoate + beta-Alanine <=> AMP + Diphosphate + Pantothenate (R02473, EC 6.3.2.1). Catalysed by pantoate--beta-alanine ligase: panC (AREALGSMS7_00961).

Reaction sequence 68 (genes listed for only part of it):
Step 1: Acetyl-CoA <=> Acetoacetyl-CoA. Reaction R00238 (phbA, fadA), as in step 28 of reaction sequence 45.
Step 2: Acetoacetyl-CoA + Acetyl-CoA <=> (S)-3-Hydroxy-3-methylglutaryl-CoA. Reaction R01978. No gene is listed for this step.
Step 3: (S)-3-Hydroxy-3-methylglutaryl-CoA <=> (R)-Mevalonate. Reaction R02082. No gene is listed for this step.
Step 4: (R)-Mevalonate <=> (R)-5-Phosphomevalonate. ATP + (R)-Mevalonate <=> ADP + (R)-5-Phosphomevalonate (R02245, EC 2.7.1.36). Catalysed by mevalonate kinase: AREALGSMS7_00788.
Step 5: (R)-5-Phosphomevalonate <=> (R)-5-Diphosphomevalonate. Reaction R03245. No gene is listed for this step.
Step 6: (R)-5-Diphosphomevalonate <=> Isopentenyl diphosphate. ATP + (R)-5-Diphosphomevalonate <=> ADP + Orthophosphate + Isopentenyl diphosphate + CO2 (R01121, EC 4.1.1.33). Catalysed by diphosphomevalonate decarboxylase: AREALGSMS7_00787.
Step 7: Isopentenyl diphosphate <=> Dimethylallyl diphosphate (R01123, EC 5.3.3.2). Catalysed by isopentenyl-diphosphate Delta-isomerase: AREALGSMS7_04977.

Reaction sequence 69 (genes listed for only part of it):
Step 1: Sulfate <=> Adenylyl sulfate. ATP + Sulfate <=> Diphosphate + Adenylyl sulfate (R00529, EC 2.7.7.4). Catalysed by sulfate adenylyltransferase subunit 1: cysNC (AREALGSMS7_00357); sulfate adenylyltransferase subunit 2: cysD (AREALGSMS7_00358).
Step 2: Adenylyl sulfate <=> 3'-Phosphoadenylyl sulfate. Reaction R00509. No gene is listed for this step.
Step 3: 3'-Phosphoadenylyl sulfate <=> Sulfite. Thioredoxin + 3'-Phosphoadenylyl sulfate <=> Thioredoxin disulfide + Sulfite + Adenosine 3',5'-bisphosphate (R02021, EC 1.8.4.8). Catalysed by phosphoadenosine phosphosulfate reductase: cysH (AREALGSMS7_00359).
Step 4: Sulfite <=> Hydrogen sulfide. Hydrogen sulfide + 3 NADP+ + 3 H2O <=> Sulfite + 3 NADPH + 3 H+ (R00858, EC 1.8.1.2). Catalysed by sulfite reductase (NADPH) flavoprotein alpha-component: cysJ (AREALGSMS7_04077); sulfite reductase (NADPH) hemoprotein beta-component: cysI (AREALGSMS7_04078). Alternatively: Hydrogen sulfide + 6 Oxidized ferredoxin + 3 H2O <=> Sulfite + 6 Reduced ferredoxin + 6 H+ (R00859, EC 1.8.7.1). Catalysed by sulfite reductase (ferredoxin): sir (AREALGSMS7_00356).

Reaction sequence 70 (genes listed for only part of it):
Step 1: GTP <=> (8S)-3',8-Cyclo-7,8-dihydroguanosine 5'-triphosphate. GTP + S-Adenosyl-L-methionine + Reduced acceptor <=> (8S)-3',8-Cyclo-7,8-dihydroguanosine 5'-triphosphate + 5'-Deoxyadenosine + L-Methionine + Acceptor (R09394, EC 4.1.99.22). Catalysed by GTP 3',8-cyclase: moaA1 (AREALGSMS7_04324).
Step 2: (8S)-3',8-Cyclo-7,8-dihydroguanosine 5'-triphosphate <=> Precursor Z. (8S)-3',8-Cyclo-7,8-dihydroguanosine 5'-triphosphate + H2O <=> Precursor Z + Diphosphate (R11372, EC 4.6.1.17). Catalysed by cyclic pyranopterin monophosphate synthase: moaC (AREALGSMS7_01791).
Step 3: Precursor Z <=> Molybdopterin. Precursor Z + 2 Thiocarboxy-[sulfur-carrier protein] <=> Molybdopterin + 2 Sulfur-carrier protein (R09395, EC 2.8.1.12). Catalysed by molybdopterin synthase catalytic subunit: moaE (AREALGSMS7_01790).
Step 4: Molybdopterin <=> Adenylated molybdopterin. Reaction R09726. No gene is listed for this step.
Step 5: Adenylated molybdopterin <=> Molybdoenzyme molybdenum cofactor. Adenylated molybdopterin + Molybdate <=> Molybdoenzyme molybdenum cofactor + AMP + H2O (R09735, EC 2.10.1.1). Catalysed by molybdopterin molybdotransferase: moeA (AREALGSMS7_04328).

Reaction sequence 71:
Step 1: Chorismate <=> Prephenate (R01715, EC 5.4.99.5). Catalysed by chorismate mutase: aroF (AREALGSMS7_02475).
Step 2: Prephenate <=> Phenylpyruvate. Prephenate <=> Phenylpyruvate + H2O + CO2 (R01373, EC 4.2.1.51). Catalysed by prephenate dehydratase: pheA (AREALGSMS7_02472).
Step 3: Phenylpyruvate <=> L-Phenylalanine. L-Phenylalanine + 2-Oxoglutarate <=> Phenylpyruvate + L-Glutamate (R00694, EC 2.6.1.1, 2.6.1.9). Catalysed by aspartate aminotransferase: AREALGSMS7_00088, AREALGSMS7_02542; histidinol-phosphate aminotransferase: hisC, pat.

Reaction sequence 72 (genes listed for only part of it):
Step 1: L-Glutamate <=> 4-Aminobutanoate. Reaction R00261. No gene is listed for this step.

The pathway described above: Metabolic pathways - Arenibacter algicola
KEGG pathway aalg01100
